Cardiolipin Biosynthesis CL(a-13:0/i-20:0/a-25:0/i-17:0) (SMP0047936, PW048842)

Organism: Homo sapiens
Category: Disease

Description:
Cardiolipin (CL) is an important component of the inner mitochondrial membrane where it constitutes about 20% of the total lipid composition. It is essential for the optimal function of numerous enzymes that are involved in mitochondrial energy metabolism. (Wikipedia) Cardiolipin biosynthesis occurs mainly in the mitochondria, but there also exists an alternative synthesis route for CDP-diacylglycerol that takes place in the endoplasmic reticulum. This second route may supplement this pathway. All membrane-localized enzymes are coloured dark green in the image. First, dihydroxyacetone phosphate (or glycerone phosphate) from glycolysis is used by the cytosolic enzyme glycerol-3-phosphate dehydrogenase [NAD(+)] to synthesize sn-glycerol 3-phosphate. Second, the mitochondrial outer membrane enzyme glycerol-3-phosphate acyltransferase esterifies an acyl-group to the sn-1 position of sn-glycerol 3-phosphate to form 1-acyl-sn-glycerol 3-phosphate (lysophosphatidic acid or LPA). Third, the enzyme 1-acyl-sn-glycerol-3-phosphate acyltransferase converts LPA into phosphatidic acid (PA or 1,2-diacyl-sn-glycerol 3-phosphate) by esterifying an acyl-group to the sn-2 position of the glycerol backbone. PA is then transferred to the inner mitochondrial membrane to continue cardiolipin synthesis. Fourth, magnesium-dependent phosphatidate cytidylyltransferase catalyzes the conversion of PA into CDP-diacylglycerol. Fifth, CDP-diacylglycerol--glycerol-3-phosphate 3-phosphatidyltransferase synthesizes phosphatidylglycerophosphate (PGP). Sixth, phosphatidylglycerophosphatase and protein-tyrosine phosphatase dephosphorylates PGP to form phosphatidylglycerol (PG). Last, cardiolipin synthase catalyzes the synthesis of cardiolipin by transferring a phosphatidyl group from a second CDP-diacylglycerol to PG. It requires a divalent metal cation cofactor. Newly synthesized cardiolipins undergo remodeling, a process carried out by the enzyme tafazzin. A mutated tafazzin gene disrupts this post-synthetic remodeling and causes Barth syndrome (BTHS), an X-linked human disease (PMID: 16973164). BTHS patients seem to lack acyl specificity and consequently, many potential cardiolipin species can exist (PMID: 16226238).

Proteins:
Phosphatidate cytidylyltransferase 2 (CDS2, O95674); Cardiolipin synthase (CRLS1, Q9UJA2); CDP-diacylglycerol--glycerol-3-phosphate 3-phosphatidyltransferase, mitochondrial (PGS1, Q32NB8); Glycerol-3-phosphate acyltransferase 1, mitochondrial (GPAM, Q9HCL2); Glycerol-3-phosphate dehydrogenase [NAD(+)], cytoplasmic (GPD1, P21695); Phosphatidylglycerophosphatase and protein-tyrosine phosphatase 1 (PTPMT1, Q8WUK0); 1-acyl-sn-glycerol-3-phosphate acyltransferase epsilon (AGPAT5, Q9NUQ2)

Metabolites:
Anteisotridecanoyl-CoA; CDP-DG(a-13:0/i-20:0); CDP-DG(a-25:0/i-17:0); CL(a-13:0/i-20:0/a-25:0/i-17:0); Coenzyme A; Cytidine monophosphate; Cytidine triphosphate; Dihydroxyacetone phosphate; Glycerol 3-phosphate; Hydrogen Ion; Isoeicosanoyl-CoA; LPA(a-13:0/0:0); NAD; NADH; PA(a-13:0/i-20:0); PG(a-13:0/i-20:0); PGP(a-13:0/i-20:0); Phosphate; Pyrophosphate; Water

Steps:
1. NADH + Dihydroxyacetone phosphate + Hydrogen Ion => NAD + Glycerol 3-phosphate; catalysed by Glycerol-3-phosphate dehydrogenase [NAD(+)], cytoplasmic (GPD1)
2. Anteisotridecanoyl-CoA + Glycerol 3-phosphate => Coenzyme A + LPA(a-13:0/0:0); catalysed by Glycerol-3-phosphate acyltransferase 1, mitochondrial (GPAM)
3. LPA(a-13:0/0:0) + Isoeicosanoyl-CoA => Coenzyme A + PA(a-13:0/i-20:0); catalysed by 1-acyl-sn-glycerol-3-phosphate acyltransferase epsilon (AGPAT5)
4. Cytidine triphosphate + PA(a-13:0/i-20:0) => CDP-DG(a-13:0/i-20:0) + Pyrophosphate; catalysed by Phosphatidate cytidylyltransferase 2 (CDS2); EC 2.7.7.41
5. CDP-DG(a-13:0/i-20:0) + Glycerol 3-phosphate => Cytidine monophosphate + PGP(a-13:0/i-20:0); catalysed by CDP-diacylglycerol--glycerol-3-phosphate 3-phosphatidyltransferase, mitochondrial (PGS1); EC 2.7.8.5
6. Water + PGP(a-13:0/i-20:0) => PG(a-13:0/i-20:0) + Phosphate; catalysed by Phosphatidylglycerophosphatase and protein-tyrosine phosphatase 1 (PTPMT1)
7. PG(a-13:0/i-20:0) + CDP-DG(a-25:0/i-17:0) => Cytidine monophosphate + CL(a-13:0/i-20:0/a-25:0/i-17:0); catalysed by Cardiolipin synthase (CRLS1)

Linked pathways:
Glycolysis via Dihydroxyacetone phosphate

References:
PMID 16678169, PMID 21173190, PMID 22409430, PMID 18238778, PMID 16460752, PMID 24549054, PMID 7772607, PMID 14702039, PMID 17974005